One subsystem of GCA_000020225.1 (dienerlab/2026_strain_course), a genome-scale metabolic model of an organism or community that the file does not name: 3 reactions and 3 genes.

1. ATP:sulfate adenylyltransferase, EC 2.7.7.4
   ATP + Sulfate <-> PPi + APS  (cytosol)
   Genes: CP001071_1_1300 and CP001071_1_1301

2. AMP,sulfite:glutathione-disulfide oxidoreductase (adenosine-5'-phosphosulfate-forming), EC 1.8.4.9
   APS + 2 GSH -> H+ + AMP + Sulfite + Oxidized glutathione  (cytosol)
   Genes: CP001071_1_1302

3. ATP:selenate adenylyltransferase, EC 2.7.7.4
   ATP + Selenate -> PPi + H+ + Adenylylselenate  (cytosol)
   Genes: CP001071_1_1300 and CP001071_1_1301

Genes: CP001071_1_1300, CP001071_1_1301, CP001071_1_1302

Subsystem: selenate reduction